D-Alanine metabolism in Anaerococcus lactolyticus S7-1-13
Subsystem of 1284686.3 (emmamglass/ProbioticsAndWomensHealth), a genome-scale metabolic model of Anaerococcus lactolyticus S7-1-13. It holds 3 reactions and 3 genes.
The model file names no subsystems; reactions are grouped by the subsystem or pathway that their identifiers have in BiGG, VMH, KEGG or MetaCyc, so a group may be only a fragment of its pathway.
The model names genes by KEGG entries, such as apr:Apre_0975. These are probably homologs, not this organism's own genes.

reaction | equation | compartment | EC | gene rule | PMID
ALAR | L-Alanine <=> D-Alanine | cytosol | 5.1.1.1 | apr:Apre_0975 | -
ALAALAr | ATP + 2 D-Alanine => ADP + Phosphate + H+ + Ala-Ala | cytosol | 6.3.2.4 | apr:Apre_0437 | -
D-Alanine:poly(ribitol phosphate) ligase (AMP-forming) | (Ribitol phosphate)n + ATP + D-Alanine <=> O-D-Alanyl-poly(ribitol phosphate) + PPi + AMP + H+ | cytosol | 6.1.1.13 | ppoy:RE92_23250 | -